# Cardiolipin Biosynthesis CL(20:4(5Z,8Z,11Z,14Z)/20:4(5Z,8Z,11Z,14Z)/18:4(6Z,9Z,12Z,15Z)/20:4(5Z,8Z,11Z,14Z)) (SMP0250590)

Organism: Homo sapiens
Category: Metabolite Pathway / Metabolic

## Description
Cardiolipin (CL) is an important component of the inner mitochondrial membrane where it constitutes about 20% of the total lipid composition. It is essential for the optimal function of numerous enzymes that are involved in mitochondrial energy metabolism (Wikipedia). Cardiolipin biosynthesis occurs mainly in the mitochondria, but there also exists an alternative synthesis route for CDP-diacylglycerol that takes place in the endoplasmic reticulum. This second route may supplement this pathway. All membrane-localized enzymes are coloured dark green in the image. First, dihydroxyacetone phosphate (or glycerone phosphate) from glycolysis is used by the cytosolic enzyme glycerol-3-phosphate dehydrogenase [NAD(+)] to synthesize sn-glycerol 3-phosphate. Second, the mitochondrial outer membrane enzyme glycerol-3-phosphate acyltransferase esterifies an acyl-group to the sn-1 position of sn-glycerol 3-phosphate to form 1-acyl-sn-glycerol 3-phosphate (lysophosphatidic acid or LPA). Third, the enzyme 1-acyl-sn-glycerol-3-phosphate acyltransferase converts LPA into phosphatidic acid (PA or 1,2-diacyl-sn-glycerol 3-phosphate) by esterifying an acyl-group to the sn-2 position of the glycerol backbone. PA is then transferred to the inner mitochondrial membrane to continue cardiolipin synthesis. Fourth, magnesium-dependent phosphatidate cytidylyltransferase catalyzes the conversion of PA into CDP-diacylglycerol. Fifth, CDP-diacylglycerol--glycerol-3-phosphate 3-phosphatidyltransferase synthesizes phosphatidylglycerophosphate (PGP). Sixth, phosphatidylglycerophosphatase and protein-tyrosine phosphatase dephosphorylates PGP to form phosphatidylglycerol (PG). Last, cardiolipin synthase catalyzes the synthesis of cardiolipin by transferring a phosphatidyl group from a second CDP-diacylglycerol to PG. It requires a divalent metal cation cofactor.

## Reactions among these elements
1. Dihydroxyacetone phosphate + NADH => Glycerol 3-phosphate + NAD; catalyst: Glycerol-3-phosphate dehydrogenase [NAD(+)], cytoplasmic (GPD1)
2. Arachidonyl-CoA + Glycerol 3-phosphate => Coenzyme A + LysoPA(20:4(5Z,8Z,11Z,14Z)/0:0); catalyst: Glycerol-3-phosphate acyltransferase (GPAM)
3. LysoPA(20:4(5Z,8Z,11Z,14Z)/0:0) + Arachidonyl-CoA => PA(20:4(5Z,8Z,11Z,14Z)/20:4(5Z,8Z,11Z,14Z)) + Coenzyme A; catalyst: 1-Acyl-sn-glycerol-3-phosphate acyltransferase epsilon (AGPAT5)
4. Cytidine triphosphate + PA(20:4(5Z,8Z,11Z,14Z)/20:4(5Z,8Z,11Z,14Z)) => Pyrophosphate + CDP-DG(20:4(5Z,8Z,11Z,14Z)/20:4(5Z,8Z,11Z,14Z)); catalyst: Phosphatidate cytidylyltransferase 2 (CDS2)
5. CDP-DG(20:4(5Z,8Z,11Z,14Z)/20:4(5Z,8Z,11Z,14Z)) + Glycerol 3-phosphate => PGP(20:4(5Z,8Z,11Z,14Z)/20:4(5Z,8Z,11Z,14Z)) + Cytidine monophosphate; catalyst: CDP-diacylglycerol--glycerol-3-phosphate 3-phosphatidyltransferase, mitochondrial (PGS1)

## Proteins
Glycerol-3-phosphate dehydrogenase [NAD(+)], cytoplasmic (GPD1, P21695); 1-Acyl-sn-glycerol-3-phosphate acyltransferase epsilon (AGPAT5, Q9NUQ2); Phosphatidate cytidylyltransferase 2 (CDS2, O95674); CDP-diacylglycerol--glycerol-3-phosphate 3-phosphatidyltransferase, mitochondrial (PGS1, Q32NB8); Phosphatidylglycerophosphatase and protein-tyrosine phosphatase 1 (PTPMT1, Q8WUK0); Cardiolipin synthase (CRLS1, Q9UJA2); Glycerol-3-phosphate acyltransferase

## Genes in the diagram
GPAM

## Metabolites
Arachidonyl-CoA; CDP-DG(20:4(5Z,8Z,11Z,14Z)/20:4(5Z,8Z,11Z,14Z)); Coenzyme A; Cytidine monophosphate; Cytidine triphosphate; Dihydroxyacetone phosphate; Glycerol 3-phosphate; Hydrogen Ion; LysoPA(20:4(5Z,8Z,11Z,14Z)/0:0); NAD; NADH; PA(20:4(5Z,8Z,11Z,14Z)/20:4(5Z,8Z,11Z,14Z)); PG(16:0/16:0); PGP(20:4(5Z,8Z,11Z,14Z)/20:4(5Z,8Z,11Z,14Z)); Phosphate; Pyrophosphate; Water

## References
PMID 16678169, PMID 21173190, PMID 22409430, PMID 18238778, PMID 16460752, PMID 24549054, PMID 7772607, PMID 14702039, PMID 17974005